Path2Models BMID000000141648: Aflatoxin biosynthesis
Organism: Corynebacterium ulcerans (strain BR-AD22)
1 reaction and 2 genes.
The model assigns no subsystems; reactions are grouped by the KEGG pathway of their KEGG reaction, so a group may be only a fragment of its pathway. Arrows are two-way because the pipeline did not curate directions.

1. Acetyl-CoA:carbon-dioxide ligase (ADP-forming) (MNXR358_i), EC 6.4.1.2
   H(+) + malonyl-CoA(5-) + ADP + phosphate ⇌ acetyl-CoA(4-) + ATP + bicarbonate  (intracellular)
   Genes: CULC22_00658 or CULC22_00532

Genes: CULC22_00658, CULC22_00532